One subsystem of Clostridium spiroforme DSM 1552 (cgj-tang/MAMBO_MCMC_run), a genome-scale metabolic model of Thomasclavelia spiroformis DSM 1552: 174 reactions and 17 genes (part 1 of 2).
The model file names no subsystems; reactions are grouped by the subsystem or pathway that their identifiers have in BiGG, VMH, KEGG or MetaCyc, so a group may be only a fragment of its pathway.

1. 14-methyl-hexa-decanoyl-ACP[acyl-carrier-protein] transferase, EC 2.3.1.180
   14-methyl-hexa-decanoyl-ACP + CoA ⇌ acyl carrier protein + fa12coa,Anteiso-C17:0 CoA Anteisoheptadecanoyl-CoA  (cytosol)
   Genes: 0000000.0.peg.1950

2. 2-methylbutanoyl-CoA[acyl-carrier-protein] transferase, EC 2.3.1.180
   2-methylbutanoyl-CoA(4-) + acyl carrier protein ⇌ 2-methylbutanoyl-ACP,2-methylbutyryl-ACP + CoA  (cytosol)
   Genes: 0000000.0.peg.1950

3. 12-methyl-tetra-decanoyl-ACP[acyl-carrier-protein] transferase, EC 2.3.1.180
   12-methyl-tetra-decanoyl-ACP + CoA ⇌ acyl carrier protein + fa4coa,Anteiso-C15:0 CoA Anteisopentadecanoyl-CoA  (cytosol)
   Genes: 0000000.0.peg.1950

4. 2-methylpropionyl-CoA[acyl-carrier-protein] transferase, EC 2.3.1.180
   acyl carrier protein + isobutyryl-CoA(4-) ⇌ 2-methylpropionyl-ACP,isobutyryl-ACP + CoA  (cytosol)
   Genes: 0000000.0.peg.1950

5. 14-methyl-pentadecanoyl-ACP[acyl-carrier-protein] transferase, EC 2.3.1.180
   14-methyl-pentadecanoyl-ACP + CoA ⇌ acyl carrier protein + fa6coa,Iso-C16:0 CoA Isohexadecanoyl-CoA  (cytosol)
   Genes: 0000000.0.peg.1950

6. 15-methyl-hexa-decanoyl-ACP[acyl-carrier-protein] transferase, EC 2.3.1.180
   15-methyl-hexa-decanoyl-ACP + CoA ⇌ acyl carrier protein + fa11coa, Iso-C17:0 CoA Isoheptadecanoyl-CoA  (cytosol)
   Genes: 0000000.0.peg.1950

7. 13-methyl-tetra-decanoyl-ACP[acyl-carrier-protein] transferase, EC 2.3.1.180
   13-methyl-tetra-decanoyl-ACP + CoA ⇌ acyl carrier protein + fa3coa,Iso-C15:0 CoA Isopentadecanoyl-CoA  (cytosol)
   Genes: 0000000.0.peg.1950

8. 12-methyl-tridecanoyl-ACP[acyl-carrier-protein] transferase, EC 2.3.1.180
   12-methyl-tridecanoyl-ACP + CoA ⇌ acyl carrier protein + fa1coa,Iso-C14:0 CoA Isotetradecanoyl-CoA  (cytosol)
   Genes: 0000000.0.peg.1950

9. 3-methylbutanoyl-CoA[acyl-carrier-protein] transferase, EC 2.3.1.180
   acyl carrier protein + Isovaleryl-CoA ⇌ 3-methylbutanoyl-ACP,isovaleryl-ACP + CoA  (cytosol)
   Genes: 0000000.0.peg.1950

10. hexadecanoyl-ACP[acyl-carrier-protein] transferase, EC 2.3.1.180
   CoA + Palmitoyl-ACP (n-C16:0ACP) ⇌ acyl carrier protein + Palmitoyl-CoA (n-C16:0CoA)  (cytosol)
   Genes: 0000000.0.peg.1950

11. stearyl-ACP[acyl-carrier-protein] transferase, EC 2.3.1.180
   CoA + Octadecanoyl-ACP (n-C18:0ACP) ⇌ acyl carrier protein + Stearoyl-CoA (n-C18:0CoA)  (cytosol)
   Genes: 0000000.0.peg.1950

12. tetradecanoyl-ACP[acyl-carrier-protein] transferase, EC 2.3.1.180
   CoA + Myristoyl-ACP (n-C14:0ACP) ⇌ acyl carrier protein + Tetradecanoyl-CoA (n-C14:0CoA)  (cytosol)
   Genes: 0000000.0.peg.1950

13. myristoyl-1-acylglycerol-3-phosphate O-acyltransferase, EC 2.3.1.51
   1-tetradecanoyl-sn-glycerol 3-phosphate + Tetradecanoyl-CoA (n-C14:0CoA) → CoA + 1,2-ditetradecanoyl-sn-glycerol 3-phosphate  (cytosol)
   Genes: 0000000.0.peg.1630

14. CDP-diacylglycerol synthetase (n-C14:0), EC 2.7.7.41
   CTP + H+ + 1,2-ditetradecanoyl-sn-glycerol 3-phosphate → CDP-1,2-ditetradecanoylglycerol + Diphosphate  (cytosol)
   Genes: 0000000.0.peg.1090

15. Phosphatidylglycerol synthase (n-C14:0), EC 2.7.8.5
   CDP-1,2-ditetradecanoylglycerol + Glycerol 3-phosphate → CMP + H+ + Phosphatidylglycerophosphate (ditetradecanoyl, n-C14:0)  (cytosol)
   Genes: 0000000.0.peg.1273 or 0000000.0.peg.430

16. phosphatidylglycerol phosphate phosphatase (n-C14:0), EC 3.1.3.27
   H2O + Phosphatidylglycerophosphate (ditetradecanoyl, n-C14:0) → Phosphatidylglycerol (ditetradecanoyl, n-C14:0) + phosphate  (cytosol)
   Genes: 0000000.0.peg.2165 or 0000000.0.peg.2280

17. myristoyl-cardiolipin synthase, EC 2.7.8.-
   2 Phosphatidylglycerol (ditetradecanoyl, n-C14:0) ⇌ cardiolipin (tetratetradecanoyl, n-C14:0) + Glycerol  (cytosol)
   Genes: 0000000.0.peg.1976

18. palmitoyl-cardiolipin synthase, EC 2.7.8.-
   2 Phosphatidylglycerol (dihexadecanoyl, n-C16:0) ⇌ cardiolipin (tetrahexadecanoyl, n-C16:0) + Glycerol  (cytosol)
   Genes: 0000000.0.peg.1976

19. stearoyl-cardiolipin synthase, EC 2.7.8.-
   2 Phosphatidylglycerol (dioctadecanoyl, n-C18:0) ⇌ cardiolipin (tetraoctadecanoyl, n-C18:0) + Glycerol  (cytosol)
   Genes: 0000000.0.peg.1976

20. anteisopentadecanoyl-cardiolipin synthase, EC 2.7.8.-
   2 Phosphatidylglycerol (12-methyl-tetradecanoyl, anteiso-C15) ⇌ cardiolipin (12-methyl-tetradecanoyl, anteiso-C15) + Glycerol  (cytosol)
   Genes: 0000000.0.peg.1976

21. anteisoheptadecanoyl-cardiolipin synthase, EC 2.7.8.-
   2 Phosphatidylglycerol (14-methyl-hexadecanoyl, anteiso-C17) ⇌ cardiolipin (14-methyl-hexadecanoyl, anteiso-C17) + Glycerol  (cytosol)
   Genes: 0000000.0.peg.1976

22. isotetradecanoyl-cardiolipin synthase, EC 2.7.8.-
   2 Phosphatidylglycerol (12-methyltridecanoyl, iso-C14) ⇌ cardiolipin (12-methyl-tridecanoyl, iso-C14) + Glycerol  (cytosol)
   Genes: 0000000.0.peg.1976

23. isopentadecanoyl-cardiolipin synthase, EC 2.7.8.-
   2 Phosphatidylglycerol (13-methyltetradecanoyl, iso-C15) ⇌ cardiolipin (13-methyl-tetradecanoyl, iso-C15) + Glycerol  (cytosol)
   Genes: 0000000.0.peg.1976

24. isohexadecanoyl-cardiolipin synthase, EC 2.7.8.-
   2 Phosphatidylglycerol (14-methylpentadecanoyl, iso-C16) ⇌ cardiolipin (14-methyl-pentadecanoyl, iso-C16) + Glycerol  (cytosol)
   Genes: 0000000.0.peg.1976

25. isoheptadecanoyl-cardiolipin synthase, EC 2.7.8.-
   2 Phosphatidylglycerol (15-methyl-hexadecanoyl, iso-C17) ⇌ cardiolipin (15-methyl-hexadecanoyl, iso-C17) + Glycerol  (cytosol)
   Genes: 0000000.0.peg.1976

26. Phosphatidylserine syntase (n-C14:0), EC 2.7.8.8
   CDP-1,2-ditetradecanoylglycerol + L-serine → CMP + H+ + phosphatidylserine (ditetradecanoyl, n-C14:0)  (cytosol)
   Genes: 0000000.0.peg.2057

27. Phosphatidylserine decarboxylase (n-C14:0), EC 4.1.1.65
   H+ + phosphatidylserine (ditetradecanoyl, n-C14:0) → CO2 + phosphatidylethanolamine (ditetradecanoyl, n-C14:0)  (cytosol)
   Genes: 0000000.0.peg.2056

28. stearoyl-1-acylglycerol-3-phosphate O-acyltransferase, EC 2.3.1.51
   1-octadecanoyl-sn-glycerol 3-phosphate + Stearoyl-CoA (n-C18:0CoA) → CoA + 1,2-dioctadecanoyl-sn-glycerol 3-phosphate  (cytosol)
   Genes: 0000000.0.peg.1630

29. CDP-diacylglycerol synthetase (n-C18:0), EC 2.7.7.41
   CTP + H+ + 1,2-dioctadecanoyl-sn-glycerol 3-phosphate → CDP-1,2-dioctadecanoylglycerol + Diphosphate  (cytosol)
   Genes: 0000000.0.peg.1090

30. Phosphatidylglycerol synthase (n-C18:0), EC 2.7.8.5
   CDP-1,2-dioctadecanoylglycerol + Glycerol 3-phosphate → CMP + H+ + Phosphatidylglycerophosphate (dioctadecanoyl, n-C18:0)  (cytosol)
   Genes: 0000000.0.peg.1273 or 0000000.0.peg.430

31. phosphatidylglycerol phosphate phosphatase (n-C18:0), EC 3.1.3.27
   H2O + Phosphatidylglycerophosphate (dioctadecanoyl, n-C18:0) → Phosphatidylglycerol (dioctadecanoyl, n-C18:0) + phosphate  (cytosol)
   Genes: 0000000.0.peg.2165 or 0000000.0.peg.2280

32. Phosphatidylserine syntase (n-C18:0), EC 2.7.8.8
   CDP-1,2-dioctadecanoylglycerol + L-serine → CMP + H+ + phosphatidylserine (dioctadecanoyl, n-C18:0)  (cytosol)
   Genes: 0000000.0.peg.2057

33. Phosphatidylserine decarboxylase (n-C18:0), EC 4.1.1.65
   H+ + phosphatidylserine (dioctadecanoyl, n-C18:0) → CO2 + phosphatidylethanolamine (dioctadecanoyl, n-C18:0)  (cytosol)
   Genes: 0000000.0.peg.2056

34. palmitoyl-1-acylglycerol-3-phosphate O-acyltransferase, EC 2.3.1.51
   1-hexadecanoyl-sn-glycerol 3-phosphate + Palmitoyl-CoA (n-C16:0CoA) → CoA + 1,2-dihexadecanoyl-sn-glycerol 3-phosphate  (cytosol)
   Genes: 0000000.0.peg.1630

35. CDP-diacylglycerol synthetase (n-C16:0), EC 2.7.7.41
   CTP + H+ + 1,2-dihexadecanoyl-sn-glycerol 3-phosphate → CDP-1,2-dihexadecanoylglycerol + Diphosphate  (cytosol)
   Genes: 0000000.0.peg.1090

36. Phosphatidylglycerol synthase (n-C16:0), EC 2.7.8.5
   CDP-1,2-dihexadecanoylglycerol + Glycerol 3-phosphate → CMP + H+ + Phosphatidylglycerophosphate (dihexadecanoyl, n-C16:0)  (cytosol)
   Genes: 0000000.0.peg.1273 or 0000000.0.peg.430

37. phosphatidylglycerol phosphate phosphatase (n-C16:0), EC 3.1.3.27
   H2O + Phosphatidylglycerophosphate (dihexadecanoyl, n-C16:0) → Phosphatidylglycerol (dihexadecanoyl, n-C16:0) + phosphate  (cytosol)
   Genes: 0000000.0.peg.2165 or 0000000.0.peg.2280

38. Phosphatidylserine syntase (n-C16:0), EC 2.7.8.8
   CDP-1,2-dihexadecanoylglycerol + L-serine → CMP + H+ + phosphatidylserine (dihexadecanoyl, n-C16:0)  (cytosol)
   Genes: 0000000.0.peg.2057

39. Phosphatidylserine decarboxylase (n-C16:0), EC 4.1.1.65
   H+ + phosphatidylserine (dihexadecanoyl, n-C16:0) → CO2 + phosphatidylethanolamine (dihexadecanoyl, n-C16:0)  (cytosol)
   Genes: 0000000.0.peg.2056

40. isotetradecanoyl-1-acylglycerol-3-phosphate O-acyltransferase, EC 2.3.1.51
   1-isotetradecanoyl-sn-glycerol 3-phosphate (12-methyl-tridecanoyl, iso-C14) + fa1coa,Iso-C14:0 CoA Isotetradecanoyl-CoA → CoA + H+ + 1,2-diisotetradecanoyl-sn-glycerol 3-phosphate (12-methyl-tridecanoyl, iso-C14)  (cytosol)
   Genes: 0000000.0.peg.1630

41. isotetradecanoyl-phosphatidate cytidylyltransferase, EC 2.7.7.41
   CTP + H+ + 1,2-diisotetradecanoyl-sn-glycerol 3-phosphate (12-methyl-tridecanoyl, iso-C14) → CDP-1,2-diisotetradecanoylglycerol (12-methyl-tridecanoyl, iso-C14) + Diphosphate  (cytosol)
   Genes: 0000000.0.peg.1090

42. isotetradecanoyl-CDPdiacylglycerolsn-glycerol-3-phosphate 3-phosphatidyltransferase, EC 2.7.8.5
   CDP-1,2-diisotetradecanoylglycerol (12-methyl-tridecanoyl, iso-C14) + Glycerol 3-phosphate → CMP + H+ + Phosphatidylglycerophosphate (12-methyltridecanoyl, iso-C14)  (cytosol)
   Genes: 0000000.0.peg.1273 or 0000000.0.peg.430

43. isotetradecanoyl-Phosphatidylglycerophosphate phosphohydrolase, EC 3.1.3.27
   H2O + Phosphatidylglycerophosphate (12-methyltridecanoyl, iso-C14) → Phosphatidylglycerol (12-methyltridecanoyl, iso-C14) + phosphate  (cytosol)
   Genes: 0000000.0.peg.2165 or 0000000.0.peg.2280

44. isotetradecanoyl-CDPdiacylglycerol-serine O-phosphatidyltransferase, EC 2.7.8.8
   CDP-1,2-diisotetradecanoylglycerol (12-methyl-tridecanoyl, iso-C14) + L-serine → CMP + H+ + Phosphatidylserine (12-methyl-tridecanoyl, iso-C14)  (cytosol)
   Genes: 0000000.0.peg.2057

45. isotetradecanoyl-phosphatidylserine decarboxylase, EC 4.1.1.65
   H+ + Phosphatidylserine (12-methyl-tridecanoyl, iso-C14) → CO2 + Phosphatidylethanolamine (12-methyl-tridecanoyl, iso-C14)  (cytosol)
   Genes: 0000000.0.peg.2056

46. isotetradecanoyl-glycerol-3-phosphate O-acyltransferase, EC 2.3.1.15
   Glycerol 3-phosphate + H+ + fa1coa,Iso-C14:0 CoA Isotetradecanoyl-CoA → 1-isotetradecanoyl-sn-glycerol 3-phosphate (12-methyl-tridecanoyl, iso-C14) + CoA  (cytosol)
   Genes: 0000000.0.peg.1121 and 0000000.0.peg.659

47. isopentadecanoyl-1-acylglycerol-3-phosphate O-acyltransferase, EC 2.3.1.51
   1-isopentadecanoyl-sn-glycerol 3-phosphate (13-methyl-tetradecanoyl, iso-C15) + fa3coa,Iso-C15:0 CoA Isopentadecanoyl-CoA → CoA + H+ + 1,2-diisopentadecanoyl-sn-glycerol 3-phosphate (13-methyl-tetradecanoyl, iso-C15)  (cytosol)
   Genes: 0000000.0.peg.1630

48. isopentadecanoyl-phosphatidate cytidylyltransferase, EC 2.7.7.41
   CTP + H+ + 1,2-diisopentadecanoyl-sn-glycerol 3-phosphate (13-methyl-tetradecanoyl, iso-C15) → CDP-1,2-diisopentadecanoylglycerol (13-methyl-tetradecanoyl, iso-C15) + Diphosphate  (cytosol)
   Genes: 0000000.0.peg.1090

49. isopentadecanoyl-CDPdiacylglycerolsn-glycerol-3-phosphate 3-phosphatidyltransferase, EC 2.7.8.5
   CDP-1,2-diisopentadecanoylglycerol (13-methyl-tetradecanoyl, iso-C15) + Glycerol 3-phosphate → CMP + H+ + Phosphatidylglycerophosphate (13-methyltetradecanoyl, iso-C15)  (cytosol)
   Genes: 0000000.0.peg.1273 or 0000000.0.peg.430

50. isopentadecanoyl-Phosphatidylglycerophosphate phosphohydrolase, EC 3.1.3.27
   H2O + Phosphatidylglycerophosphate (13-methyltetradecanoyl, iso-C15) → Phosphatidylglycerol (13-methyltetradecanoyl, iso-C15) + phosphate  (cytosol)
   Genes: 0000000.0.peg.2165 or 0000000.0.peg.2280

51. isopentadecanoyl-CDPdiacylglycerol-serine O-phosphatidyltransferase, EC 2.7.8.8
   CDP-1,2-diisopentadecanoylglycerol (13-methyl-tetradecanoyl, iso-C15) + L-serine → CMP + H+ + Phosphatidylserine (13-methyl-tetradecanoyl, iso-C15)  (cytosol)
   Genes: 0000000.0.peg.2057

52. isopentadecanoyl-phosphatidylserine decarboxylase, EC 4.1.1.65
   H+ + Phosphatidylserine (13-methyl-tetradecanoyl, iso-C15) → CO2 + Phosphatidylethanolamine (13-methyl-tetradecanoyl, iso-C15)  (cytosol)
   Genes: 0000000.0.peg.2056

53. isopentadecanoyl-glycerol-3-phosphate O-acyltransferase, EC 2.3.1.15
   Glycerol 3-phosphate + H+ + fa3coa,Iso-C15:0 CoA Isopentadecanoyl-CoA → 1-isopentadecanoyl-sn-glycerol 3-phosphate (13-methyl-tetradecanoyl, iso-C15) + CoA  (cytosol)
   Genes: 0000000.0.peg.1121 and 0000000.0.peg.659

54. isoheptadecanoyl-1-acylglycerol-3-phosphate O-acyltransferase, EC 2.3.1.51
   1-isoheptadecanoyl-sn-glycerol 3-phosphate (15-methyl-hexadecanoyl, iso-C17) + fa11coa, Iso-C17:0 CoA Isoheptadecanoyl-CoA → CoA + 1,2-diisoheptadecanoyl-sn-glycerol 3-phosphate (15-methyl-hexadecanoyl, iso-C17)  (cytosol)
   Genes: 0000000.0.peg.1630

55. isoheptadecanoyl-phosphatidate cytidylyltransferase, EC 2.7.7.41
   CTP + H+ + 1,2-diisoheptadecanoyl-sn-glycerol 3-phosphate (15-methyl-hexadecanoyl, iso-C17) → CDP-1,2-diisoheptadecanoylglycerol (15-methyl-hexadecanoyl, iso-C17) + Diphosphate  (cytosol)
   Genes: 0000000.0.peg.1090

56. isoheptadecanoyl-CDPdiacylglycerolsn-glycerol-3-phosphate 3-phosphatidyltransferase, EC 2.7.8.5
   CDP-1,2-diisoheptadecanoylglycerol (15-methyl-hexadecanoyl, iso-C17) + Glycerol 3-phosphate → CMP + H+ + Phosphatidylglycerophosphate (15-methyl-hexadecanoyl, iso-C17)  (cytosol)
   Genes: 0000000.0.peg.1273 or 0000000.0.peg.430

57. isoheptadecanoyl-Phosphatidylglycerophosphate phosphohydrolase, EC 3.1.3.27
   H2O + Phosphatidylglycerophosphate (15-methyl-hexadecanoyl, iso-C17) → Phosphatidylglycerol (15-methyl-hexadecanoyl, iso-C17) + phosphate  (cytosol)
   Genes: 0000000.0.peg.2165 or 0000000.0.peg.2280

58. isoheptadecanoyl-CDPdiacylglycerol-serine O-phosphatidyltransferase, EC 2.7.8.8
   CDP-1,2-diisoheptadecanoylglycerol (15-methyl-hexadecanoyl, iso-C17) + L-serine → CMP + H+ + Phosphatidylserine (15-methyl-hexadecanoyl, iso-C17)  (cytosol)
   Genes: 0000000.0.peg.2057

59. isoheptadecanoyl-phosphatidylserine decarboxylase, EC 4.1.1.65
   H+ + Phosphatidylserine (15-methyl-hexadecanoyl, iso-C17) → CO2 + Phosphatidylethanolamine (15-methyl-hexadecanoyl, iso-C17)  (cytosol)
   Genes: 0000000.0.peg.2056

60. isoheptadecanoyl-glycerol-3-phosphate O-acyltransferase, EC 2.3.1.15
   Glycerol 3-phosphate + fa11coa, Iso-C17:0 CoA Isoheptadecanoyl-CoA → 1-isoheptadecanoyl-sn-glycerol 3-phosphate (15-methyl-hexadecanoyl, iso-C17) + CoA  (cytosol)
   Genes: 0000000.0.peg.1121 and 0000000.0.peg.659

61. isohexadecanoyl-1-acylglycerol-3-phosphate O-acyltransferase, EC 2.3.1.51
   1-isohexadecanoyl-sn-glycerol 3-phosphate (14-methyl-pentadecanoyl, iso-C16) + fa6coa,Iso-C16:0 CoA Isohexadecanoyl-CoA → CoA + H+ + 1,2-diisohexadecanoyl-sn-glycerol 3-phosphate (14-methyl-pentadecanoyl, iso-C16)  (cytosol)
   Genes: 0000000.0.peg.1630

62. isohexadecanoyl-phosphatidate cytidylyltransferase, EC 2.7.7.41
   CTP + H+ + 1,2-diisohexadecanoyl-sn-glycerol 3-phosphate (14-methyl-pentadecanoyl, iso-C16) → CDP-1,2-diisohexadecanoylglycerol (14-methyl-pentadecanoyl, iso-C16) + Diphosphate  (cytosol)
   Genes: 0000000.0.peg.1090

63. isohexadecanoyl-CDPdiacylglycerolsn-glycerol-3-phosphate 3-phosphatidyltransferase, EC 2.7.8.5
   CDP-1,2-diisohexadecanoylglycerol (14-methyl-pentadecanoyl, iso-C16) + Glycerol 3-phosphate → CMP + H+ + Phosphatidylglycerophosphate (14-methylpentadecanoyl, iso-C16)  (cytosol)
   Genes: 0000000.0.peg.1273 or 0000000.0.peg.430

64. isohexadecanoyl-Phosphatidylglycerophosphate phosphohydrolase, EC 3.1.3.27
   H2O + Phosphatidylglycerophosphate (14-methylpentadecanoyl, iso-C16) → Phosphatidylglycerol (14-methylpentadecanoyl, iso-C16) + phosphate  (cytosol)
   Genes: 0000000.0.peg.2165 or 0000000.0.peg.2280

65. isohexadecanoyl-CDPdiacylglycerol-serine O-phosphatidyltransferase, EC 2.7.8.8
   CDP-1,2-diisohexadecanoylglycerol (14-methyl-pentadecanoyl, iso-C16) + L-serine → CMP + H+ + Phosphatidylserine (14-methyl-pentadecanoyl, iso-C16)  (cytosol)
   Genes: 0000000.0.peg.2057

66. isohexadecanoyl-phosphatidylserine decarboxylase, EC 4.1.1.65
   H+ + Phosphatidylserine (14-methyl-pentadecanoyl, iso-C16) → CO2 + Phosphatidylethanolamine (14-methyl-pentadecanoyl, iso-C16)  (cytosol)
   Genes: 0000000.0.peg.2056

67. isohexadecanoyl-glycerol-3-phosphate O-acyltransferase, EC 2.3.1.15
   Glycerol 3-phosphate + H+ + fa6coa,Iso-C16:0 CoA Isohexadecanoyl-CoA → 1-isohexadecanoyl-sn-glycerol 3-phosphate (14-methyl-pentadecanoyl, iso-C16) + CoA  (cytosol)
   Genes: 0000000.0.peg.1121 and 0000000.0.peg.659

68. anteisopentadecanoyl-1-acylglycerol-3-phosphate O-acyltransferase, EC 2.3.1.51
   1-anteisopentadecanoyl-sn-glycerol 3-phosphate (12-methyl-tetradecanoyl, anteiso-C15) + fa4coa,Anteiso-C15:0 CoA Anteisopentadecanoyl-CoA → CoA + H+ + 1,2-dianteisopentadecanoyl-sn-glycerol 3-phosphate (12-methyl-tetradecanoyl, anteiso-C15)  (cytosol)
   Genes: 0000000.0.peg.1630

69. anteisopentadecanoyl-phosphatidate cytidylyltransferase, EC 2.7.7.41
   CTP + H+ + 1,2-dianteisopentadecanoyl-sn-glycerol 3-phosphate (12-methyl-tetradecanoyl, anteiso-C15) → CDP-1,2-dianteisopentadecanoylglycerol (12-methyl-tetradecanoyl, anteiso-C15) + Diphosphate  (cytosol)
   Genes: 0000000.0.peg.1090

70. anteisopentadecanoyl-CDPdiacylglycerolsn-glycerol-3-phosphate 3-phosphatidyltransferase, EC 2.7.8.5
   CDP-1,2-dianteisopentadecanoylglycerol (12-methyl-tetradecanoyl, anteiso-C15) + Glycerol 3-phosphate → CMP + H+ + Phosphatidylglycerophosphate (12-methyl-tetradecanoyl, anteiso-C15)  (cytosol)
   Genes: 0000000.0.peg.1273 or 0000000.0.peg.430

71. anteisopentadecanoyl-Phosphatidylglycerophosphate phosphohydrolase, EC 3.1.3.27
   H2O + Phosphatidylglycerophosphate (12-methyl-tetradecanoyl, anteiso-C15) → Phosphatidylglycerol (12-methyl-tetradecanoyl, anteiso-C15) + phosphate  (cytosol)
   Genes: 0000000.0.peg.2165 or 0000000.0.peg.2280

72. anteisopentadecanoyl-CDPdiacylglycerol-serine O-phosphatidyltransferase, EC 2.7.8.8
   CDP-1,2-dianteisopentadecanoylglycerol (12-methyl-tetradecanoyl, anteiso-C15) + L-serine → CMP + H+ + Phosphatidylserine (12-methyl-tetradecanoyl, anteiso-C15)  (cytosol)
   Genes: 0000000.0.peg.2057

73. anteisopentadecanoyl-phosphatidylserine decarboxylase, EC 4.1.1.65
   H+ + Phosphatidylserine (12-methyl-tetradecanoyl, anteiso-C15) → CO2 + Phosphatidylethanolamine (12-methyl-tetradecanoyl, anteiso-C15)  (cytosol)
   Genes: 0000000.0.peg.2056

74. anteisopentadecanoyl-glycerol-3-phosphate O-acyltransferase, EC 2.3.1.15
   fa4coa,Anteiso-C15:0 CoA Anteisopentadecanoyl-CoA + Glycerol 3-phosphate + H+ → 1-anteisopentadecanoyl-sn-glycerol 3-phosphate (12-methyl-tetradecanoyl, anteiso-C15) + CoA  (cytosol)
   Genes: 0000000.0.peg.1121 and 0000000.0.peg.659

75. anteisoheptadecanoyl-1-acylglycerol-3-phosphate O-acyltransferase, EC 2.3.1.51
   1-anteisoheptadecanoyl-sn-glycerol 3-phosphate (14-methyl-hexadecanoyl, anteiso-C17) + fa12coa,Anteiso-C17:0 CoA Anteisoheptadecanoyl-CoA → CoA + 1,2-dianteisoheptadecanoyl-sn-glycerol 3-phosphate (14-methyl-hexadecanoyl, anteiso-C17)  (cytosol)
   Genes: 0000000.0.peg.1630

76. anteisoheptadecanoyl-phosphatidate cytidylyltransferase, EC 2.7.7.41
   CTP + H+ + 1,2-dianteisoheptadecanoyl-sn-glycerol 3-phosphate (14-methyl-hexadecanoyl, anteiso-C17) → CDP-1,2-dianteisoheptadecanoylglycerol (14-methyl-hexadecanoyl, anteiso-C17) + Diphosphate  (cytosol)
   Genes: 0000000.0.peg.1090

77. anteisoheptadecanoyl-CDPdiacylglycerolsn-glycerol-3-phosphate 3-phosphatidyltransferase, EC 2.7.8.5
   CDP-1,2-dianteisoheptadecanoylglycerol (14-methyl-hexadecanoyl, anteiso-C17) + Glycerol 3-phosphate → CMP + H+ + Phosphatidylglycerophosphate (14-methyl-hexadecanoyl, anteiso-C17)  (cytosol)
   Genes: 0000000.0.peg.1273 or 0000000.0.peg.430

78. anteisoheptadecanoyl-Phosphatidylglycerophosphate phosphohydrolase, EC 3.1.3.27
   H2O + Phosphatidylglycerophosphate (14-methyl-hexadecanoyl, anteiso-C17) → Phosphatidylglycerol (14-methyl-hexadecanoyl, anteiso-C17) + phosphate  (cytosol)
   Genes: 0000000.0.peg.2165 or 0000000.0.peg.2280

79. anteisoheptadecanoyl-CDPdiacylglycerol-serine O-phosphatidyltransferase, EC 2.7.8.8
   CDP-1,2-dianteisoheptadecanoylglycerol (14-methyl-hexadecanoyl, anteiso-C17) + L-serine → CMP + H+ + Phosphatidylserine (14-methyl-hexadecanoyl, anteiso-C17)  (cytosol)
   Genes: 0000000.0.peg.2057

80. anteisoheptadecanoyl-phosphatidylserine decarboxylase, EC 4.1.1.65
   H+ + Phosphatidylserine (14-methyl-hexadecanoyl, anteiso-C17) → CO2 + Phosphatidylethanolamine (14-methyl-hexadecanoyl, anteiso-C17)  (cytosol)
   Genes: 0000000.0.peg.2056

81. anteisoheptadecanoyl-glycerol-3-phosphate O-acyltransferase, EC 2.3.1.15
   fa12coa,Anteiso-C17:0 CoA Anteisoheptadecanoyl-CoA + Glycerol 3-phosphate → 1-anteisoheptadecanoyl-sn-glycerol 3-phosphate (14-methyl-hexadecanoyl, anteiso-C17) + CoA  (cytosol)
   Genes: 0000000.0.peg.1121 and 0000000.0.peg.659

82. diacylglycerol kinase (n-C12:0), EC 2.7.1.107
   1,2-Diacyl-sn-glycerol (didodecanoyl, n-C12:0) + ATP → ADP + H+ + 1,2-didodecanoyl-sn-glycerol 3-phosphate  (cytosol)
   Genes: 0000000.0.peg.214

83. CDP-diacylglycerol synthetase (n-C12:0), EC 2.7.7.41
   CTP + H+ + 1,2-didodecanoyl-sn-glycerol 3-phosphate → CDP-1,2-didodecanoylglycerol + Diphosphate  (cytosol)
   Genes: 0000000.0.peg.1090

84. Phosphatidylglycerol synthase (n-C12:0), EC 2.7.8.5
   CDP-1,2-didodecanoylglycerol + Glycerol 3-phosphate → CMP + H+ + Phosphatidylglycerophosphate (didodecanoyl, n-C12:0)  (cytosol)
   Genes: 0000000.0.peg.1273 or 0000000.0.peg.430

85. phosphatidylglycerol phosphate phosphatase (n-C14:0), EC 3.1.3.27
   H2O + Phosphatidylglycerophosphate (didodecanoyl, n-C12:0) → Phosphatidylglycerol (didodecanoyl, n-C12:0) + phosphate  (cytosol)
   Genes: 0000000.0.peg.2165 or 0000000.0.peg.2280

Subsystem: Glycerophospholipid metabolism